Model Exported from COBRA Toolbox (sybirg/S12_gem): mixed acid fermentation
Organism: an organism or community that the file does not name
12 reactions and 17 genes.

- (S)-malate ⇌ fumarate + H2O in the unknownCompartment1. fumarase;fumarate hydratase;fumarase C;fumarase A;fumarase B, encoded by RPPX_RS04395 or RPPX_RS04625 or RPPX_RS16225.
- ethanol + NAD+ ⇌ acetaldehyde + NADH + H+ in the unknownCompartment1. alcohol dehydrogenase;ethanol dehydrogenase;NAD-dependent alcohol dehydrogenase;ethanol:NAD+ oxidoreductase, encoded by RPPX_RS25790.
- acetate + ATP ⇌ acetyl phosphate + ADP in the unknownCompartment1. acetate kinase, encoded by RPPX_RS14995.
- acetyl-CoA + phosphate ⇌ acetyl phosphate + CoA in the unknownCompartment1. phosphate acetyltransferase;phosphotransacetylase, encoded by RPPX_RS05280.
- ADP + phosphoenolpyruvate + H+ → ATP + pyruvate in the unknownCompartment1. pyruvate kinase, encoded by RPPX_RS01615 or RPPX_RS14525.
- NADH + H+ + pyruvate → (R)-lactate + NAD+ in the unknownCompartment1. D-lactate dehydrogenase, encoded by RPPX_RS15695.
- hydrogencarbonate + phosphoenolpyruvate → oxaloacetate + phosphate in the unknownCompartment1. phosphoenolpyruvate carboxylase, encoded by RPPX_RS15245.
- acetyl-CoA + oxaloacetate + H2O → citrate + CoA + H+ in the unknownCompartment1. citrate synthase, encoded by RPPX_RS01090 or RPPX_RS18890.
- citrate ⇌ cis-aconitate + H2O in the unknownCompartment1. citrate hydro-lyase;citrate dehydratase;citrate hydro-lyase (cis-aconitate-forming);aconitase;aconitate hydratase;Cytoplasmic aconitate hydratase, encoded by RPPX_RS17900 or RPPX_RS18895 or RPPX_RS18910.
- cis-aconitate + H2O ⇌ D-threo-isocitrate in the unknownCompartment1. D-threo-isocitrate hydro-lyase (cis-aconitate-forming);aconitate hydratase;aconitase, encoded by RPPX_RS17900 or RPPX_RS18895 or RPPX_RS18910.
- NADP+ + D-threo-isocitrate ⇌ 2-oxoglutarate + CO2 + NADPH in the unknownCompartment1. isocitrate dehydrogenase;NADP-dependent isocitrate dehydrogenase;NADP+-dependent isocitrate dehydrogenase, encoded by RPPX_RS00390.
- (S)-malate + NAD+ ⇌ NADH + oxaloacetate + H+ in the unknownCompartment1. malate dehydrogenase;malate dehydrogenase (NAD-linked);malate dehydrogenase (NAD), encoded by RPPX_RS05905.

Genes: RPPX_RS04395, RPPX_RS04625, RPPX_RS16225, RPPX_RS15695, RPPX_RS01090, RPPX_RS18890, RPPX_RS25790, RPPX_RS17900, RPPX_RS18895, RPPX_RS18910, RPPX_RS14995, RPPX_RS00390, RPPX_RS05280, RPPX_RS01615, RPPX_RS14525, RPPX_RS15245, RPPX_RS05905